A KEGG organism pathway
Organism: Burkholderia pseudomallei MSHR520 (Prokaryotes > Bacteria > Betaproteobacteria > Burkholderia)
Genes are placed on KEGG's reference pathway by orthology. The organism may not use every step.

Reaction sequence 1
(1) Catechol => cis,cis-Muconate. Catechol + Oxygen <=> cis,cis-Muconate (R00817, EC 1.13.11.1). Catalysed by catechol 1,2-dioxygenase: catA (BBX_4462).
(2) cis,cis-Muconate <=> (S)-5-Oxo-2,5-dihydrofuran-2-acetate (R06989, EC 5.5.1.1). Catalysed by muconate cycloisomerase: catB (BBX_4461).
(3) (S)-5-Oxo-2,5-dihydrofuran-2-acetate <=> 2-Oxo-2,3-dihydrofuran-5-acetate (R06990, EC 5.3.3.4). Catalysed by muconolactone D-isomerase: catC (BBX_4463).
(4) 2-Oxo-2,3-dihydrofuran-5-acetate => 3-Oxoadipate. 2-Oxo-2,3-dihydrofuran-5-acetate + H2O <=> 3-Oxoadipate (R02991, EC 3.1.1.24). Catalysed by 3-oxoadipate enol-lactonase: pcaD (BBX_5047).

Further reactions
- Cyclohexane-1-carboxylate => trans-4-Hydroxycyclohexanecarboxylate. Cyclohexane-1-carboxylate + 2 Reduced ferredoxin + Oxygen + 2 H+ <=> trans-4-Hydroxycyclohexanecarboxylate + 2 Oxidized ferredoxin + H2O (R13327, EC 1.14.15.40). Catalysed by 3-phenylpropionate/trans-cinnamate dioxygenase ferredoxin reductase component: BBX_6034; ferredoxin, 2Fe-2S: fdx (BBX_1606).
- 4-Hydroxy-2-oxopentanoate => Acetaldehyde + Pyruvate. Acetaldehyde + Pyruvate <=> 4-Hydroxy-2-oxopentanoate (R00750, EC 4.1.3.39). Catalysed by 4-hydroxy 2-oxovalerate aldolase: dmpG (BBX_4373).
- Acetaldehyde <=> Acetyl-CoA. Acetaldehyde + CoA + NAD+ <=> Acetyl-CoA + NADH + H+ (R00228, EC 1.2.1.10). Catalysed by acetaldehyde dehydrogenase: BBX_4374.
- 2-Hydroxymuconate <=> gamma-Oxalocrotonate (R03966, EC 5.3.2.6). Catalysed by 4-oxalocrotonate tautomerase: BBX_4356.
- 3-Oxoadipate => 3-Oxoadipyl-CoA. Succinyl-CoA + 3-Oxoadipate <=> Succinate + 3-Oxoadipyl-CoA (R02990, EC 2.8.3.6). Catalysed by 3-oxoadipate CoA-transferase, alpha subunit: pcaI (BBX_5044); 3-oxoadipate CoA-transferase, beta subunit: pcaJ (BBX_5045).
- 3-Oxoadipyl-CoA => Succinyl-CoA + Acetyl-CoA. Succinyl-CoA + Acetyl-CoA <=> CoA + 3-Oxoadipyl-CoA (R00829, EC 2.3.1.16, 2.3.1.174). Catalysed by acetyl-CoA acyltransferase: BBX_1906, BBX_3301; 3-oxoadipyl-CoA thiolase: pcaF (BBX_5340), pcaF (BBX_771).
- 3,4-Dihydroxybenzoate => 3-Carboxy-cis,cis-muconate. 3,4-Dihydroxybenzoate + Oxygen <=> 3-Carboxy-cis,cis-muconate (R01631, EC 1.13.11.3). Catalysed by protocatechuate 3,4-dioxygenase, alpha subunit: pcaG (BBX_3764); protocatechuate 3,4-dioxygenase, beta subunit: pcaH (BBX_3763).
- 3-Carboxy-cis,cis-muconate => 2-Carboxy-2,5-dihydro-5-oxofuran-2-acetate. 2-Carboxy-2,5-dihydro-5-oxofuran-2-acetate <=> 3-Carboxy-cis,cis-muconate (R03307, EC 5.5.1.2). Catalysed by 3-carboxy-cis,cis-muconate cycloisomerase: pcaB (BBX_5046).
- 2-Carboxy-2,5-dihydro-5-oxofuran-2-acetate <=> 2-Oxo-2,3-dihydrofuran-5-acetate. 2-Carboxy-2,5-dihydro-5-oxofuran-2-acetate <=> 2-Oxo-2,3-dihydrofuran-5-acetate + CO2 (R03470, EC 4.1.1.44). Catalysed by 4-carboxymuconolactone decarboxylase: BBX_1969, BBX_4980, pcaC (BBX_5048), BBX_6068.
- 4-Hydroxybenzoate <=> 3,4-Dihydroxybenzoate. 4-Hydroxybenzoate + Oxygen + NADPH + H+ <=> 3,4-Dihydroxybenzoate + NADP+ + H2O (R01298, EC 1.14.13.2). Catalysed by p-hydroxybenzoate 3-monooxygenase: pobA (BBX_5043).
- Pimeloyl-CoA => 6-Carboxyhex-2-enoyl-CoA. Pimeloyl-CoA + NAD+ <=> 6-Carboxyhex-2-enoyl-CoA + NADH + H+ (R05311, EC 1.3.1.62). Catalysed by pimeloyl-CoA dehydrogenase large subunit: BBX_2740; pimeloyl-CoA dehydrogenase small subunit: BBX_2739, BBX_3509.
- 3-Hydroxypimeloyl-CoA => 3-Oxopimeloyl-CoA. 3-Hydroxypimeloyl-CoA + NAD+ <=> 3-Oxopimeloyl-CoA + NADH + H+ (R05305, EC 1.1.1.35). Catalysed by 3-hydroxyacyl-CoA dehydrogenase / enoyl-CoA hydratase / 3-hydroxybutyryl-CoA epimerase: BBX_272; 3-hydroxyacyl-CoA dehydrogenase: BBX_1904, BBX_3302, BBX_3511.
- 3-Oxopimeloyl-CoA => Glutaryl-CoA. 3-Oxopimeloyl-CoA + CoA <=> Glutaryl-CoA + Acetyl-CoA (R05586, EC 2.3.1.16). Catalysed by acetyl-CoA acyltransferase: BBX_1906, BBX_3301.
- Glutaryl-CoA => Crotonoyl-CoA. Glutaryl-CoA + Electron-transferring flavoprotein <=> Crotonoyl-CoA + Reduced electron-transferring flavoprotein + CO2 (R02488, EC 1.3.8.6). Catalysed by glutaryl-CoA dehydrogenase: BBX_1097.
- Crotonoyl-CoA => (S)-3-Hydroxybutanoyl-CoA. (S)-3-Hydroxybutanoyl-CoA <=> Crotonoyl-CoA + H2O (R03026, EC 4.2.1.17). Catalysed by enoyl-CoA hydratase: BBX_773; 3-hydroxyacyl-CoA dehydrogenase / enoyl-CoA hydratase / 3-hydroxybutyryl-CoA epimerase: BBX_272.
- Acetoacetyl-CoA => Acetyl-CoA. 2 Acetyl-CoA <=> CoA + Acetoacetyl-CoA (R00238, EC 2.3.1.16, 2.3.1.9). Catalysed by acetyl-CoA C-acetyltransferase: BBX_1906, BBX_2018, BBX_2024, BBX_273; acetyl-CoA acyltransferase: BBX_1906, BBX_3301.
- (1E)-4-Oxobut-1-ene-1,2,4-tricarboxylate => 4-Carboxy-4-hydroxy-2-oxoadipate. 4-Carboxy-4-hydroxy-2-oxoadipate <=> (1E)-4-Oxobut-1-ene-1,2,4-tricarboxylate + H2O (R04478, EC 4.2.1.83). Catalysed by 4-oxalomesaconate hydratase: BBX_4044.
- Benzoate => (1R,6S)-1,6-Dihydroxycyclohexa-2,4-diene-1-carboxylate. Benzoate + NADH + H+ + Oxygen <=> (1R,6S)-1,6-Dihydroxycyclohexa-2,4-diene-1-carboxylate + NAD+ (R05621, EC 1.14.12.10). Catalysed by benzoate/toluate 1,2-dioxygenase subunit alpha: benA (BBX_4474); benzoate/toluate 1,2-dioxygenase subunit beta: benB (BBX_4475); benzoate/toluate 1,2-dioxygenase reductase component: benC (BBX_4476).
- (1R,6S)-1,6-Dihydroxycyclohexa-2,4-diene-1-carboxylate => Catechol. (1R,6S)-1,6-Dihydroxycyclohexa-2,4-diene-1-carboxylate + NAD+ <=> Catechol + NADH + CO2 + H+ (R00813, EC 1.3.1.25). Catalysed by dihydroxycyclohexadiene carboxylate dehydrogenase: BBX_4477.
- Benzoate => (1R,6S)-1,6-Dihydroxycyclohexa-2,4-diene-1-carboxylate. Benzoate + NADPH + H+ + Oxygen <=> (1R,6S)-1,6-Dihydroxycyclohexa-2,4-diene-1-carboxylate + NADP+ (R05622, EC 1.14.12.10). Catalysed by benzoate/toluate 1,2-dioxygenase subunit alpha: benA; benzoate/toluate 1,2-dioxygenase subunit beta: benB; benzoate/toluate 1,2-dioxygenase reductase component: benC.

Name of this pathway: Benzoate degradation - Burkholderia pseudomallei MSHR520
KEGG pathway bpsd00362
Class: Metabolism > Xenobiotics biodegradation and metabolism

Modules complete in this genome
- Benzoate degradation, benzoate => catechol / methylbenzoate => methylcatechol (M00551)
- Catechol ortho-cleavage, catechol => 3-oxoadipate (M00568)
